Alanine, aspartate and glutamate metabolism in an organism or community that the file does not name
Subsystem of PS_utrecht_gapfilled_RCH2-larabinose (NJPBioInfoProjects/bf768_final_project_psimiae_database), a genome-scale metabolic model of an organism or community that the file does not name. It holds 5 reactions.
The model file names no subsystems; reactions are grouped by the subsystem or pathway that their identifiers have in BiGG, VMH, KEGG or MetaCyc, so a group may be only a fragment of its pathway.

reaction | equation | compartment | EC | gene rule | PMID
rxn00347_c0: L-Aspartate ammonia-lyase | Fumarate + NH3 → L-Aspartate | cytosol | 4.3.1.1, 3.5.1.38 | - | -
rxn00182_c0: L-Glutamate:NAD+ oxidoreductase (deaminating) | H+ + 2-Oxoglutarate + NADH + NH3 → L-Glutamate + NAD + H2O | cytosol | 1.4.1.4, 1.4.1.3, 1.4.1.2 | - | -
rxn00503_c0: (S)-1-pyrroline-5-carboxylate:NAD+ oxidoreductase | L-Glutamate + NADH + H+ → 2 H2O + NAD + 1-Pyrroline-5-carboxylate | cytosol | 1.5.1.12 | - | -
rxn00278_c0: L-Alanine:NAD+ oxidoreductase (deaminating) | H+ + NH3 + NADH + Pyruvate → L-Alanine + NAD + H2O | cytosol | 1.4.1.1 | - | -
rxn00069_c0: L-glutamate:NAD+ oxidoreductase (transaminating) | H+ + NADH + 2-Oxoglutarate + L-Glutamine → NAD + 2 L-Glutamate | cytosol | 1.4.1.14 | - | -